Sterol Metabolism in an organism or community that the file does not name
Subsystem of Scerevisiae_iND750 (cnapy-org/metabolic-pathway-maps), a genome-scale metabolic model of an organism or community that the file does not name. It holds 14 reactions.
The model file names no subsystems; reactions are grouped by the subsystem or pathway that their identifiers have in BiGG, VMH, KEGG or MetaCyc, so a group may be only a fragment of its pathway.

1. Squalene synthase (SQLS), EC 2.5.1.21
   2 Farnesyl diphosphate + H+ + NADPH => NADP+ + 2 Diphosphate + Squalene  (cytosol)

2. C-14 sterol reductase (C14STR)
   4,4-dimethylcholesta-8,14,24-trienol + H+ + NADPH => 4,4-dimethylzymosterol + NADP+  (cytosol)

3. C-4 sterol methyl oxidase (4,4-dimethylzymosterol) (C4STMO1)
   4,4-dimethylzymosterol + 3 H+ + 3 NADPH + 3 O2 => 4-Methylzymosterol intermediate 1 + 4 H2O + 3 NADP+  (cytosol)

4. C-3 sterol dehydrogenase (4-methylzymosterol) (C3STDH1), EC 5.3.3.1
   4-Methylzymosterol intermediate 1 + NAD+ => 4-Methylzymosterol intermediate 2 + CO2 + H+ + NADH  (cytosol)

5. C-3 sterol keto reductase (4-methylzymosterol) (C3STKR1), EC 1.1.1.270
   4-Methylzymosterol intermediate 2 + H+ + NADPH => 4-methylzymosterol + NADP+  (cytosol)

6. C-4 sterol methyl oxidase (4-methylzymosterol) (C4STMO2)
   4-methylzymosterol + 3 H+ + 3 NADPH + 3 O2 => 4 H2O + 3 NADP+ + zymosterol intermediate 1  (cytosol)

7. C-3 sterol dehydrogenase (zymosterol) (C3STDH2), EC 5.3.3.1
   NAD+ + zymosterol intermediate 1 => CO2 + H+ + NADH + zymosterol intermediate 2  (cytosol)

8. C-3 sterol keto reductase (zymosterol) (C3STKR2)
   H+ + NADPH + zymosterol intermediate 2 => NADP+ + zymosterol  (cytosol)

9. S-adenosyl-methionine delta-24-sterol-c-methyltransferase (SAM24MT), EC 2.1.1.41
   S-Adenosyl-L-methionine + zymosterol => S-Adenosyl-L-homocysteine + fecosterol + H+  (cytosol)

10. C-8 sterol isomerase (C8STI)
   fecosterol => episterol  (cytosol)

11. C-5 sterol desaturase (C5STDS)
   episterol + H+ + NADPH + O2 => ergosta-5,7,24(28)-trienol + 2 H2O + NADP+  (cytosol)

12. C-22 sterol desaturase (NADP) (C22STDS)
   ergosta-5,7,24(28)-trienol + H+ + NADPH + O2 => Ergosta-5,7,22,24,(28)-tetraen-3beta-ol + 2 H2O + NADP+  (cytosol)

13. cholestenol delta-isomerase, lumped reaction (CHLSTI), EC 5.3.3.5
   S-Adenosyl-L-methionine + O2 + zymosterol => S-Adenosyl-L-homocysteine + Ergosta-5,7,22,24,(28)-tetraen-3beta-ol + H+ + 2 H2O  (cytosol)

14. lanosterol synthase (LNSTLS), EC 5.4.99.7
   (S)-Squalene-2,3-epoxide => Lanosterol  (cytosol)